Photosynthesis system I in an organism or community that the file does not name
Subsystem of iAK692_autotrophy.xml (MEWorkbench/biocomponents), a genome-scale metabolic model of an organism or community that the file does not name. It holds 9 reactions and 34 genes.

1. SP0647
   reduced ferredoxin [cytosol] + oxidized plastocyanin [cytosol] → oxidized ferredoxin [cytosol] + reduced plastocyanin [cytosol] + H+ [extra_organism]
   Genes: SPLC1_S060840 and SPLC1_S060830 Closed in the default model.

2. SP0648
   ubiquinone-8 + oxidized ferredoxin + reduced plastocyanin → reduced ferredoxin + oxidized plastocyanin  (cytosol)
   Genes: SPLC1_S102790 or SPLC1_S550230 or SPLC1_S532560 or SPLC1_S531530 or SPLC1_S260600 or SPLC1_S531540 or SPLC1_S630030 or SPLC1_S260530 or SPLC1_S260590 or SPLC1_S200280 or SPLC1_S380320 Closed in the default model.

3. SP0649
   plastoquinol-1 + 2 oxidized plastocyanin → plastoquinone-9 + 2 reduced plastocyanin  (cytosol)
   Genes: (SPLC1_S541110 and SPLC1_S380310 and SPLC1_S541100) and SPLC1_S370530 and (SPLC1_S033260 or SPLC1_S033270 or SPLC1_S033250 or SPLC1_S033250 or SPLC1_S033230 or SPLC1_S033220 or SPLC1_S033210 or SPLC1_S411020 or SPLC1_S082520 or SPLC1_S082530 or SPLC1_S082540 or SPLC1_S230690 or SPLC1_S170060 or SPLC1_S630130) Closed in the default model.

4. SP0650, EC 1.18.1.2
   2 reduced ferredoxin + NADP+ → 2 oxidized ferredoxin + NADPH  (cytosol)
   Genes: SPLC1_S050100 Closed in the default model.

5. SP0651, EC 1.18.1.2
   3 reduced ferredoxin + NADP+ → 2 oxidized ferredoxin + NADPH  (cytosol)
   Genes: SPLC1_S271300 Closed in the default model.

6. SP0652, EC 1.18.1.2
   4 reduced ferredoxin + NADP+ → 2 oxidized ferredoxin + NADPH  (cytosol)
   Genes: SPLC1_S270940 Closed in the default model.

7. SP0653, EC 1.18.1.2
   5 reduced ferredoxin + NADP+ → 2 oxidized ferredoxin + NADPH  (cytosol)
   Genes: SPLC1_S300010 Closed in the default model.

8. SP0654, EC 1.18.1.2
   6 reduced ferredoxin + NADP+ → 2 oxidized ferredoxin + NADPH  (cytosol)
   Genes: SPLC1_S300010 Closed in the default model.

9. SP0655, EC 1.18.1.2
   7 reduced ferredoxin + NADP+ → 2 oxidized ferredoxin + NADPH  (cytosol)
   Genes: SPLC1_S300010 Closed in the default model.